Urea cycle and metabolism of amino groups in an organism or community that the file does not name
Subsystem of C4GEM_v3 (hageman/DigiGEM), a genome-scale metabolic model of an organism or community that the file does not name. It holds 22 reactions.

reaction | equation | compartment | EC | gene rule | PMID
Carbon-dioxide:ammonia ligase | 2 ATP + CO2 + H2O + NH3 ⇌ 2 ADP + Carbamoyl phosphate + Orthophosphate | cytosol | 6.3.4.16 | - | -
ornithine carbamoyltransferase, chloroplast / ornithine transcarbamylase / OTCase (OTC) | Carbamoyl phosphate + L-Ornithine ⇌ L-Citrulline + Orthophosphate | cytosol | 2.1.3.3 | - | -
arginosuccinate synthase family | ATP + L-Aspartate + L-Citrulline ⇌ AMP + N-(L-Arginino)succinate + Pyrophosphate | cytosol | 6.3.4.5 | - | -
argininosuccinate lyase (AtArgH) | N-(L-Arginino)succinate ⇌ Fumarate + L-Arginine | cytosol | 4.3.2.1 | - | -
arginase, putative | H2O + L-Arginine ⇌ L-Ornithine + Urea | cytosol | 3.5.3.1 | - | -
ornithine--oxo-acid aminotransferase (ornithine aminotransferase/ornithine ketoacid aminotransferase), putative | 2-Oxoglutarate + L-Ornithine ⇌ L-Glutamate 5-semialdehyde + L-Glutamate | cytosol | - | - | -
delta 1-pyrroline-5-carboxylate synthetase A / P5CS A (P5CS1) | ATP + L-Glutamate → ADP + L-Glutamyl 5-phosphate | cytosol | 1.2.1.41 | - | -
delta 1-pyrroline-5-carboxylate synthetase A / P5CS A (P5CS1) | L-Glutamate 5-semialdehyde + NADP+ + Orthophosphate ⇌ H+ + L-Glutamyl 5-phosphate + NADPH | cytosol | 1.2.1.41 | - | -
glutamate dehydrogenase, putative | H2O + L-Glutamate + NAD+ ⇌ 2-Oxoglutarate + H+ + NADH + NH3 | cytosol | 1.4.1.3 | - | -
acetylornithine aminotransferase, mitochondrial, putative / acetylornithine transaminase, putative / AOTA, putative / ACOAT, putative | 2-Oxoglutarate + N-Acetylornithine ⇌ L-Glutamate + N-Acetyl-L-glutamate 5-semialdehyde | cytosol | - | - | -
arginine biosynthesis protein ArgJ family | Acetyl-CoA + L-Glutamate → CoA + N-Acetyl-L-glutamate | cytosol | 2.3.1.35 | - | -
arginine biosynthesis protein ArgJ family | L-Glutamate + N-Acetylornithine ⇌ L-Ornithine + N-Acetyl-L-glutamate | cytosol | 2.3.1.35 | - | -
aspartate/glutamate/uridylate kinase family protein | ATP + N-Acetyl-L-glutamate → ADP + N-Acetyl-L-glutamate 5-phosphate | cytosol | 2.7.2.8 | - | -
semialdehyde dehydrogenase family protein | N-Acetyl-L-glutamate 5-semialdehyde + NADP+ + Orthophosphate ⇌ H+ + N-Acetyl-L-glutamate 5-phosphate + NADPH | cytosol | - | - | -
urease, putative / urea amidohydrolase, putative | H2O + Urea → CO2 + 2 NH3 | cytosol | - | - | -
Carbon-dioxide:ammonia ligase | 2 ATP + CO2 + H2O + NH3 ⇌ 2 ADP + Carbamoyl phosphate + Orthophosphate | plastid | 6.3.4.16 | - | -
ornithine carbamoyltransferase, chloroplast / ornithine transcarbamylase / OTCase (OTC) | Carbamoyl phosphate + L-Ornithine ⇌ L-Citrulline + Orthophosphate | plastid | 2.1.3.3 | - | -
glutamate dehydrogenase, putative, mitochondrial | H2O + L-Glutamate + NAD+ ⇌ 2-Oxoglutarate + H+ + NADH + NH3 | mitochondrion | 1.4.1.4 | - | -
aminoacylase, putative / N-acyl-L-amino-acid amidohydrolase, putative | H2O + N-Acetylornithine → Acetate + L-Ornithine | cytosol | 3.5.1.16 | - | -
pyrroline-5-carboxylate reductase | L-Proline + NAD+ ⇌ (S)-1-Pyrroline-5-carboxylate + H+ + NADH | cytosol | 1.5.1.2 | - | -
ornithine carbamoyltransferase, chloroplast / ornithine transcarbamylase / OTCase (OTC) | Carbamoyl phosphate + L-Ornithine ⇌ L-Citrulline + Orthophosphate | mitochondrion | 2.1.3.3 | - | -
spermidine synthase 1 (SPDSYN1) / putrescine aminopropyltransferase 1 | Putrescine + S-Adenosylmethioninamine → 5'-Methylthioadenosine + Spermidine | cytosol | 2.5.1.16 | - | -